One subsystem of MAGs_co_1157 (ParkinsonLab/ChickenGIT_modeling), a genome-scale metabolic model of an organism or community that the file does not name: 3 reactions and 2 genes.

reaction | equation | compartment | EC | gene rule | PMID
4-hydroxyphenylpyruvate:5-amino-6-(D-ribitylamino)uracil 4-hydroxybenzyltransferase | H2O + 2 S-Adenosyl-L-methionine + p-hydroxyphenylpyruvate + 4--1-D-Ribitylamino-5-aminouracil => 2 H+ + NH3 + 2 L-Methionine + Oxalate + 2 5'-Deoxyadenosine + 7,8-didemethyl-8-hydroxy-5-deazariboflavin | cytosol | 2.5.1.147, 2.5.1.77, 4.3.1.32 | MAGs_co_1157_fna2_104745_103846 or MAGs_co_1157_fna2_38190_37105 | -
rxn42355_c0 | S-Adenosyl-L-methionine + L-Tyrosine + 4--1-D-Ribitylamino-5-aminouracil => 2 H+ + L-Methionine + 5'-Deoxyadenosine + 1-({5-amino-5-[(4-hydroxyphenyl)methyl]-2,6-dioxo-1,2,5,6-tetrahydropyrimidin-4-yl}amino)-1-deoxy-D-ribitol + Iminoglycine | cytosol | 2.5.1.147, 2.5.1.77, 4.3.1.32 | MAGs_co_1157_fna2_104745_103846 or MAGs_co_1157_fna2_38190_37105 | -
rxn43368_c0 | S-Adenosyl-L-methionine + 1-({5-amino-5-[(4-hydroxyphenyl)methyl]-2,6-dioxo-1,2,5,6-tetrahydropyrimidin-4-yl}amino)-1-deoxy-D-ribitol => NH3 + L-Methionine + 5'-Deoxyadenosine + 7,8-didemethyl-8-hydroxy-5-deazariboflavin | cytosol | 2.5.1.147, 2.5.1.77, 4.3.1.32 | MAGs_co_1157_fna2_104745_103846 or MAGs_co_1157_fna2_38190_37105 | -

Genes: MAGs_co_1157_fna2_104745_103846, MAGs_co_1157_fna2_38190_37105

Subsystem: factor 420 biosynthesis II (mycobacteria)